Path2Models BMID000000141886: Histidine metabolism
Organism: Streptosporangium roseum (strain ATCC 12428 / DSM 43021 / JCM 3005 / NI 9100)
20 reactions and 39 genes.
The model assigns no subsystems; reactions are grouped by the KEGG pathway of their KEGG reaction, so a group may be only a fragment of its pathway. Arrows are two-way because the pipeline did not curate directions.

1. 4-imidazolone-5-propanoate amidohydrolase (MNXR55662_i), EC 3.5.2.7
   H(+) + H2O + 4-Imidazolone-5-propanoate <=> H(+) + N-formimidoyl-L-glutamate(1-)  (intracellular)
   Genes: Sros_1781 or Sros_2271 or MetaCyc_GI0V_1796_MONOMER or MetaCyc_GI0V_2289_MONOMER
   KEGG R02288

2. N-Formimino-L-glutamate iminohydrolase (MNXR2274_i), EC 3.5.3.13
   H2O + N-formimidoyl-L-glutamate(1-) <=> N-formyl-L-glutamate(2-) + NH4(+)  (intracellular)
   Genes: MetaCyc_GI0V_1795_MONOMER
   KEGG R02286

3. L-histidine ammonia-lyase (urocanate-forming) (MNXR2963_i), EC 4.3.1.3
   NH4(+) + trans-urocanate <=> L-histidine zwitterion  (intracellular)
   Genes: Sros_6152 or Sros_7919 or MetaCyc_GI0V_7980_MONOMER or MetaCyc_GI0V_6187_MONOMER
   KEGG R01168

4. L-histidinal:NAD+ oxidoreductase (MNXR59227_i), EC 1.1.1.23
   H2O + L-histidinal + NAD(+) <=> 2 H(+) + NADH(2-) + L-histidine zwitterion  (intracellular)
   Genes: Sros_2907 or MetaCyc_GI0V_2929_MONOMER
   KEGG R01163

5. S-adenosyl-L-methionine:L-histidine N-methyltransferase (MNXR790_i), EC 2.1.1.-
   H(+) + S-adenosyl-L-homocysteine + N(pros)-methyl-L-histidine <=> L-histidine zwitterion + S-adenosyl-L-methionine  (intracellular)
   Genes: Sros_6757 or Sros_7648
   KEGG R01159

6. Imidazole acetaldehyde:NAD+ oxidoreductase (MNXR3098_i), EC 1.2.1.3
   2 H(+) + NADH(2-) + imidazole-4-acetate <=> imidazole-4-acetaldehyde + H2O + NAD(+)  (intracellular)
   Genes: Sros_6003 or Sros_6477 or MetaCyc_GI0V_6522_MONOMER
   KEGG R04065

7. L-Histidinol:NAD+ oxidoreductase (MNXR58251_i), EC 1.1.1.23
   H(+) + NADH(2-) + L-histidinal <=> L-histidinol(1+) + NAD(+)  (intracellular)
   Genes: Sros_2907 or MetaCyc_GI0V_2929_MONOMER
   KEGG R03012

8. L-Histidinol-phosphate phosphohydrolase (MNXR2969_i), EC 3.1.3.15
   L-histidinol(1+) + phosphate <=> L-histidinol phosphate(1-) + H2O  (intracellular)
   Genes: Sros_8330 or MetaCyc_GI0V_8394_MONOMER
   KEGG R03013

9. 5-Amino-2-oxopentanoate:2-oxoglutarate aminotransferase (MNXR31722_i), EC 2.6.1.9
   3-(imidazol-4-yl)-2-oxopropyl phosphate(2-) + L-glutamate <=> L-histidinol phosphate(1-) + 2-oxoglutarate  (intracellular)
   Genes: Sros_0381 or Sros_2908 or MetaCyc_GI0V_387_MONOMER or MetaCyc_GI0V_2930_MONOMER
   KEGG R03243

10. R00270 (MNXR14553_i)
   H(+) + H2O + 4-oxoglutaramate <=> H(+) + NH4(+) + 2-oxoglutarate  (intracellular)
   KEGG R00270

11. N-Methylhistamine:oxygen oxidoreductase (deaminating) (copper-containing) (MNXR3522_i), EC 1.4.3.4
   H2O + N(tele)-methylhistaminium + dioxygen <=> NH4(+) + hydrogen peroxide + 1-methylimidazole-4-acetaldehyde  (intracellular)
   Genes: Sros_5603 or Sros_8119
   KEGG R04674

12. N-Formimino-L-glutamate formiminohydrolase (MNXR33152_i), EC 3.5.3.8
   H2O + N-formimidoyl-L-glutamate(1-) <=> formamide + L-glutamate  (intracellular)
   Genes: MetaCyc_GI0V_4376_MONOMER
   KEGG R02285

13. R04558 (MNXR31741_i), EC 2.4.2.-, 4.1.3.-
   H(+) + D-erythro-1-(imidazol-4-yl)glycerol 3-phosphate(2-) + 5-amino-1-(5-phospho-D-ribosyl)imidazole-4-carboxamide(2-) + L-glutamate <=> 5-[(5-phospho-1-deoxy-D-ribulos-1-ylimino)methylamino]-1-(5-phospho-D-ribosyl)imidazole-4-carboxamide + L-glutamine zwitterion  (intracellular)
   Genes: Sros_2915 or Sros_2911 or MetaCyc_GI0V_2933_MONOMER or MetaCyc_GI0V_2937_MONOMER
   KEGG R04558

14. N-(5'-Phospho-D-ribosylformimino)-5-amino-1- (5''-phospho-D-ribosyl)-4-imidazolecarboxamide ketol-isomerase (MNXR4439_i), EC 5.3.1.16
   1-(5-phospho-D-ribosyl)-5-[(5-phospho-D-ribosylamino)methylideneamino]imidazole-4-carboxamide(4-) <=> 5-[(5-phospho-1-deoxy-D-ribulos-1-ylimino)methylamino]-1-(5-phospho-D-ribosyl)imidazole-4-carboxamide  (intracellular)
   Genes: MetaCyc_GI0V_2937_MONOMER
   KEGG R04640

15. 4,5-Dihydro-4-oxo-5-imidazolepropanoate hydro-lyase (MNXR56038_i), EC 4.2.1.49
   H(+) + 4-Imidazolone-5-propanoate <=> H(+) + H2O + trans-urocanate  (intracellular)
   Genes: Sros_1773 or MetaCyc_GI0V_1788_MONOMER
   KEGG R02914

16. 1-(5-phospho-D-ribosyl)-ATP:diphosphate phospho-alpha-D-ribosyl-transferase (MNXR55088_i), EC 2.4.2.17
   ATP + 5-phosphoribosyl diphosphate <=> diphosphate(3-) + 1-(5-phospho-D-ribosyl)-ATP  (intracellular)
   Genes: Sros_5977 or MetaCyc_GI0V_6007_MONOMER
   KEGG R01071

17. Phosphoribosyl-ATP pyrophosphohydrolase (MNXR4426_i), EC 3.6.1.31
   H(+) + diphosphate(3-) + 1-(5-phosphoribosyl)-5'-AMP <=> 1-(5-phospho-D-ribosyl)-ATP + H2O  (intracellular)
   Genes: Sros_5978 or MetaCyc_GI0V_6008_MONOMER
   KEGG R04035

18. D-erythro-1-(Imidazol-4-yl)glycerol 3-phosphate hydro-lyase (MNXR3090_i), EC 4.2.1.19
   3-(imidazol-4-yl)-2-oxopropyl phosphate(2-) + H2O <=> D-erythro-1-(imidazol-4-yl)glycerol 3-phosphate(2-)  (intracellular)
   Genes: Sros_2909 or MetaCyc_GI0V_2931_MONOMER
   KEGG R03457

19. 1-(5-phospho-D-ribosyl)-AMP 1,6-hydrolase (MNXR4424_i), EC 3.5.4.19
   1-(5-phospho-D-ribosyl)-5-[(5-phospho-D-ribosylamino)methylideneamino]imidazole-4-carboxamide(4-) <=> 1-(5-phosphoribosyl)-5'-AMP + H2O  (intracellular)
   Genes: Sros_2935 or MetaCyc_GI0V_2957_MONOMER
   KEGG R04037

20. R04282 (MNXR59621_i)
   H(+) + H2O + 4-Imidazolone-5-propanoate <=> H(+) + formyl-isoglutamine  (intracellular)
   KEGG R04282

Genes: Sros_1781, Sros_2271, MetaCyc_GI0V_1796_MONOMER, MetaCyc_GI0V_2289_MONOMER, Sros_1773, MetaCyc_GI0V_1788_MONOMER, Sros_6152, Sros_7919, MetaCyc_GI0V_7980_MONOMER, MetaCyc_GI0V_6187_MONOMER, Sros_6003, Sros_6477, MetaCyc_GI0V_6522_MONOMER, Sros_5603, Sros_8119, Sros_5977, MetaCyc_GI0V_6007_MONOMER, Sros_2907, MetaCyc_GI0V_2929_MONOMER, Sros_8330, MetaCyc_GI0V_8394_MONOMER, Sros_0381, Sros_2908, MetaCyc_GI0V_387_MONOMER, MetaCyc_GI0V_2930_MONOMER, Sros_2909, MetaCyc_GI0V_2931_MONOMER, Sros_2935, MetaCyc_GI0V_2957_MONOMER, Sros_5978, MetaCyc_GI0V_6008_MONOMER, Sros_2915, Sros_2911, MetaCyc_GI0V_2933_MONOMER, MetaCyc_GI0V_2937_MONOMER, Sros_6757, Sros_7648, MetaCyc_GI0V_1795_MONOMER, MetaCyc_GI0V_4376_MONOMER